16bestgem Ectocarpus sp7: glycine biosynthesis II
Organism: Ectocarpus
3 reactions and 14 genes.

reaction | equation | compartment | EC | gene rule | PMID
P-protein | glycine + a [glycine-cleavage complex H protein] N6-[(R)-lipoyl]-L-lysine + H+ <-> a [glycine-cleavage complex H protein] N6-aminomethyldihydrolipoyl-L-lysine + CO2 | cytosol | - | (Ec_23_004150_1) or (Ec_01_001000_1) or (Ec_14_004450_1) or (Ec_27_004160_1) or (Ec_08_006070_1) | -
S-aminomethyldihydrolipoylprotein:(6S)-tetrahydrofolate aminomethyltransferase (ammonia-forming) | a [glycine-cleavage complex H protein] N6-aminomethyldihydrolipoyl-L-lysine + a tetrahydrofolate <-> a [glycine-cleavage complex H protein] N6-dihydrolipoyl-L-lysine + a 5,10-methylenetetrahydrofolate + ammonium | cytosol | - | (Ec_07_004110_1) or (Ec_01_011490_1) or (Ec_24_001010_1) or (Ec_12_005480_1) | -
RXN-8629 | a [glycine-cleavage complex H protein] N6-dihydrolipoyl-L-lysine + NAD+ <-> a [glycine-cleavage complex H protein] N6-[(R)-lipoyl]-L-lysine + NADH + H+ | cytosol | - | (Ec_25_000020_1) or (Ec_27_004160_1) or (Ec_12_001840_3 and Ec_12_001840_2 and Ec_12_001840_1) or (Ec_25_002380_1) | -